Glyoxylate and dicarboxylate metabolism in Cellulophaga lytica (strain ATCC 23178 / DSM 7489 / JCM 8516 / NBRC 14961 / NCIMB 1423 / VKM B-1433 / Cy l20)
Subsystem of Path2Models BMID000000141462, a genome-scale metabolic model of Cellulophaga lytica (strain ATCC 23178 / DSM 7489 / JCM 8516 / NBRC 14961 / NCIMB 1423 / VKM B-1433 / Cy l20). It holds 21 reactions and 38 genes.
The model assigns no subsystems; reactions are grouped by the KEGG pathway of their KEGG reaction, so a group may be only a fragment of its pathway. Arrows are two-way because the pipeline did not curate directions.

reaction | equation | compartment | EC | gene rule | PMID
MNXR30609_i: isocitrate hydro-lyase (cis-aconitate-forming) | H2O + cis-aconitate(3-) <=> isocitrate(3-) | intracellular | 4.2.1.3 | CELLY_RS02350 | -
MNXR443_i: citrate hydro-lyase (cis-aconitate-forming) | H2O + cis-aconitate(3-) <=> citrate | intracellular | 4.2.1.3, 4.2.1.4 | CELLY_RS02350 or MetaCyc_GHJM_474_MONOMER | -
MNXR1298_i: acetyl-CoA:oxaloacetate C-acetyltransferase (thioester-hydrolysing) | H2O + acetyl-CoA(4-) + oxaloacetate <=> H(+) + CoA + citrate | intracellular | 2.3.3.1, 2.3.3.3, 4.1.3.7 | CELLY_RS10925 or MetaCyc_GHJM_2215_MONOMER | -
MNXR341_i: Acetyl-CoA:acetyl-CoA C-acetyltransferase | CoA + acetoacetyl-CoA(4-) <=> 2 acetyl-CoA(4-) | intracellular | 2.3.1.16, 2.3.1.9 | CELLY_RS12165 | -
MNXR32767_i: L-Glutamate:ammonia ligase (ADP-forming) | H(+) + L-glutamine zwitterion + ADP + phosphate <=> NH4(+) + ATP + L-glutamate | intracellular | 6.3.1.2 | CELLY_RS12040 or CELLY_RS12045 or CELLY_RS01430 or MetaCyc_GHJM_2439_MONOMER or MetaCyc_GHJM_2438_MONOMER | -
MNXR35431_i: L-glutamate:ferredoxin oxidoreductase (transaminating) | 2 H(+) + 2 reduced ferredoxin + 2-oxoglutarate + L-glutamine zwitterion <=> 2 oxidized ferredoxin + 2 L-glutamate | intracellular | 1.4.7.1 | gltB or MetaCyc_GHJM_2073_MONOMER | -
MNXR2758_i: glycine synthase | glycine + (6S)-5,6,7,8-tetrahydrofolate + NAD(+) <=> NADH(2-) + CO(2) + NH4(+) + (6R)-5,10-methylenetetrahydrofolate | intracellular | 1.4.4.2, 1.8.1.4, 2.1.2.10 | gcvH or gcvT or MetaCyc_GHJM_2123_MONOMER | -
MNXR2619_i: 5,10-Methylenetetrahydrofolate:glycine hydroxymethyltransferase | (6R)-5,10-methylenetetrahydrofolate + H2O + glycine <=> L-serine + (6S)-5,6,7,8-tetrahydrofolate | intracellular | 2.1.2.1 | glyA or gcvT or MetaCyc_GHJM_2708_MONOMER or MetaCyc_GHJM_2707_MONOMER | -
MNXR5465_i: L-Serine:glyoxylate aminotransferase | L-serine + glyoxylate <=> glycine + 3-hydroxypyruvate | intracellular | 2.6.1.45 | glyA | -
MNXR3014_i: hydroxypyruvate aldose-ketose-isomerase | 3-hydroxypyruvate <=> 2-hydroxy-3-oxopropanoate | intracellular | 5.3.1.22 | CELLY_RS08395 | -
MNXR2317_i: 10-Formyltetrahydrofolate amidohydrolase | H2O + 10-formyltetrahydrofolate(2-) <=> H(+) + formate + (6S)-5,6,7,8-tetrahydrofolate | intracellular | 3.5.1.10 | purU or MetaCyc_GHJM_359_MONOMER | -
MNXR3464_i: (S)-malate:NAD+ oxidoreductase | H(+) + NADH(2-) + oxaloacetate <=> NAD(+) + (S)-malate | intracellular | 1.1.1.299, 1.1.1.37, 1.1.1.38 | CELLY_RS11515 or MetaCyc_GHJM_2333_MONOMER | -
MNXR2565_i: glycolaldehyde:NAD+ oxidoreductase | H2O + glycolaldehyde + NAD(+) <=> 2 H(+) + NADH(2-) + glycolate | intracellular | 1.2.1.21 | aldA | -
MNXR2756_i: ATP:(R)-glycerate 3-phosphotransferase | H(+) + 3-phospho-D-glycerate + ADP <=> D-glycerate + ATP | intracellular | 2.7.1.31 | CELLY_RS03535 or MetaCyc_GHJM_718_MONOMER | -
MNXR3604_i: (R)-Methylmalonyl-CoA CoA-carbonylmutase | succinyl-CoA(5-) <=> (R)-methylmalonyl-CoA(5-) | intracellular | 5.4.99.2 | CELLY_RS01210 or scpA or CELLY_RS01770 | -
MNXR3601_i: Methylmalonyl-CoA epimerase | (R)-methylmalonyl-CoA(5-) <=> (S)-methylmalonyl-CoA(5-) | intracellular | 5.1.99.1 | mce | -
MNXR4384_i: Propanoyl-CoA:carbon-dioxide ligase (ADP-forming) | H(+) + (S)-methylmalonyl-CoA(5-) + ADP + phosphate <=> ATP + bicarbonate + propionyl-CoA(4-) | intracellular | 6.4.1.3 | accC or CELLY_RS12185 | -
MNXR1487_i: 4-hydroxy-2-oxoglutarate glyoxylate-lyase (pyruvate-forming) | pyruvate + glyoxylate <=> 4-hydroxy-2-oxoglutarate(2-) | intracellular | 4.1.1.3, 4.1.2.14, 4.1.3.16 | CELLY_RS09050 or CELLY_RS11880 | -
MNXR154_i: (3R)-3-Hydroxybutanoyl-CoA hydro-lyase | H2O + crotonoyl-CoA(4-) <=> (R)-3-hydroxybutanoyl-CoA(4-) | intracellular | 1.1.1.36, 4.2.1.55 | CELLY_RS08160 or MetaCyc_GHJM_1655_MONOMER | -
MNXR1045_i: hydrogen-peroxide:hydrogen-peroxide oxidoreductase | 2 H2O + dioxygen <=> 2 hydrogen peroxide | intracellular | 1.11.1.21, 1.11.1.6 | CELLY_RS15225 or MetaCyc_GHJM_3084_MONOMER | -
MNXR61288_i: (2S)-ethylmalonyl-CoA epimerase | (2S)-ethylmalonyl-CoA <=> (S)-ethylmalonyl-CoA | intracellular | 5.1.99.1 | mce | -

Genes: CELLY_RS02350, MetaCyc_GHJM_474_MONOMER, CELLY_RS10925, MetaCyc_GHJM_2215_MONOMER, CELLY_RS11515, MetaCyc_GHJM_2333_MONOMER, CELLY_RS12165, CELLY_RS12040, CELLY_RS12045, CELLY_RS01430, MetaCyc_GHJM_2439_MONOMER, MetaCyc_GHJM_2438_MONOMER, CELLY_RS03535, MetaCyc_GHJM_718_MONOMER, glyA, gcvT, MetaCyc_GHJM_2708_MONOMER, MetaCyc_GHJM_2707_MONOMER, CELLY_RS01210, scpA, CELLY_RS01770, mce, accC, CELLY_RS12185, CELLY_RS08395, CELLY_RS09050, CELLY_RS11880, purU, MetaCyc_GHJM_359_MONOMER, aldA, CELLY_RS08160, MetaCyc_GHJM_1655_MONOMER, gcvH, MetaCyc_GHJM_2123_MONOMER, CELLY_RS15225, MetaCyc_GHJM_3084_MONOMER, gltB, MetaCyc_GHJM_2073_MONOMER